Path2Models BMID000000141399: Styrene degradation
Organism: Dechloromonas aromatica (strain RCB)
11 reactions and 10 genes.
The model assigns no subsystems; reactions are grouped by the KEGG pathway of their KEGG reaction, so a group may be only a fragment of its pathway. Arrows are two-way because the pipeline did not curate directions.

- H(+) + H2O + 2-phenylacetamide <=> H(+) + NH4(+) + phenylacetate in the intracellular. 2-phenylacetamide amidohydrolase (EC 3.5.1.4), encoded by Daro_1360.
- 2 H2O + phenylacetonitrile <=> NH4(+) + phenylacetate in the intracellular. phenylacetonitrile aminohydrolase (EC 3.5.5.1), encoded by Daro_3329.
- H2O + acrylamide <=> acrylate + NH4(+) in the intracellular. R05551 (EC 3.5.1.4, 3.5.1.49), encoded by Daro_1360 or MetaCyc_GI5B_1411_MONOMER or MetaCyc_GI5B_81_MONOMER.
- H2O + 2-Hydroxy-6-oxoocta-2,4,7-trienoate <=> H(+) + acrylate + 2-Hydroxy-2,4-pentadienoate in the intracellular. 2-hydroxy-6-oxoocta-2,4,7-trienoate formylhydrolase (EC 3.7.1.9), encoded by Daro_3786.
- H(+) + 2 H2O + acrylonitrile <=> H(+) + acrylate + NH4(+) in the intracellular. Acrylonitrile aminohydrolase (EC 3.5.5.1, 3.5.5.5, 3.5.5.7), no gene assigned.
- (S)-lactate + acetyl-CoA(4-) <=> lactoyl-CoA(4-) + acetate in the intracellular. R05508 (EC 2.8.3.1), encoded by Daro_0457.
- H(+) + 2-Hydroxy-6-oxoocta-2,4,7-trienoate <=> dioxygen + 3-Vinylcatechol in the intracellular. R05404 (EC 1.13.11.2), encoded by Daro_2776 or Daro_3789 or Daro_3805.
- H(+) + 4-maleylacetoacetate <=> homogentisate + dioxygen in the intracellular. Homogentisate:oxygen 1,2-oxidoreductase (decyclizing) (EC 1.13.11.5), no gene assigned.
- 4-maleylacetoacetate <=> 4-fumarylacetoacetate(2-) in the intracellular. 4-Maleylacetoacetate cis-trans-isomerase (EC 5.2.1.2), no gene assigned.
- H2O + 4-fumarylacetoacetate(2-) <=> H(+) + acetoacetate + fumarate(2-) in the intracellular. 4-fumarylacetoacetate fumarylhydrolase (EC 3.7.1.2), encoded by MetaCyc_GI5B_3443_MONOMER.
- H2O + acrylonitrile <=> acrylamide in the intracellular. acrylamide hydro-lyase (EC 4.2.1.66, 4.2.1.84), no gene assigned.

Genes: Daro_1360, Daro_3329, Daro_0457, MetaCyc_GI5B_1411_MONOMER, MetaCyc_GI5B_81_MONOMER, Daro_2776, Daro_3789, Daro_3805, Daro_3786, MetaCyc_GI5B_3443_MONOMER